AGORA2 Staphylococcus aureus subsp aureus str JKD6008: NAD metabolism
Organism: Staphylococcus aureus subsp aureus str JKD6008
10 reactions and 8 genes.

1. NAD Kinase, EC 2.7.1.23
   ATP + NAD+ → ADP + H+ + NADP+  (cytosol)
   Genes: SAA6008_RS05060

2. NAD kinase (dTTP), EC 2.7.1.23
   dTTP + NAD+ → dTDP + H+ + NADP+  (cytosol)
   Genes: SAA6008_RS05060

3. Purine-Nucleoside Phosphorylase, EC 2.4.2.-, 2.4.2.1
   phosphate + N-Ribosylnicotinamide ⇌ H+ + Nicotinamide + alpha-D-Ribose 1-phosphate  (cytosol)
   Genes: SAA6008_RS11750 or SAA6008_RS00590

4. nicotinamidase, EC 3.5.1.19
   H2O + Nicotinamide → Nicotinate + Ammonium  (cytosol)
   Genes: SAA6008_RS10480

5. NAPRTase, EC 2.4.2.11
   H+ + Nicotinate + 5-Phospho-alpha-D-ribose 1-diphosphate → Nicotinate D-ribonucleotide + Diphosphate  (cytosol)
   Genes: SAA6008_RS10450

6. Nicotinate-Nucleotide Adenylyltransferase, EC 2.7.7.1, 2.7.7.18
   ATP + H+ + Nicotinate D-ribonucleotide → Deamino-NAD+ + Diphosphate  (cytosol)
   Genes: 546342.4.1650_4.peg

7. NAD synthase (nh3), EC 6.3.1.5, 6.3.5.1
   ATP + Deamino-NAD+ + Ammonium → AMP + H+ + NAD+ + Diphosphate  (cytosol)
   Genes: 546342.4.2033.peg

8. Nicotinate-nucleotide dimethylbenzimidazole phosphoribosyltransferase, EC 2.4.2.21
   5,6-Dimethylbenzimidazole + Nicotinate D-ribonucleotide → N1-(5-Phospho-alpha-D-ribosyl)-5,6-dimethylbenzimidazole + H+ + Nicotinate  (cytosol)

9. nucleotide phosphatase, EC 2.4.2.1
   H+ + Nicotinate + alpha-D-Ribose 1-phosphate ⇌ Nicotinate D-ribonucleoside + phosphate  (cytosol)
   Genes: SAA6008_RS00590 or SAA6008_RS11750

10. Nicotinate D-Ribonucleotide Phosphohydrolase, EC 3.1.3.-, 3.1.3.5
   H2O + Nicotinate D-ribonucleotide → Nicotinate D-ribonucleoside + phosphate  (cytosol)
   Genes: SAA6008_RS00125

Genes: SAA6008_RS05060, 546342.4.2033.peg, SAA6008_RS10450, SAA6008_RS10480, 546342.4.1650_4.peg, SAA6008_RS00590, SAA6008_RS11750, SAA6008_RS00125